Transport; Outer Membrane in an organism or community that the file does not name
Subsystem of Result_Y_pestis_iPC815 (ankueken/SCC), a genome-scale metabolic model of an organism or community that the file does not name. It holds 33 reactions and 8 genes.

- Uridine [extracellular space] ⇌ Uridine [periplasm]. uridine transport via diffusion (extracellular to periplasm), no gene assigned.
- N-Acetylneuraminate [extracellular space] ⇌ N-Acetylneuraminate [periplasm]. N-acetylneuraminate transport via diffusion (extracellular to periplasm), encoded by YPO1222.
- Fe(III)hydroxamate [extracellular space] + H+ [periplasm] → Fe(III)hydroxamate [periplasm] + H+ [cytosol]. Fe(III)hydroxamine transport via ton system (extracellular), encoded by (YPO2193 and YPO0683) and YPO0682.
- Adenosine [extracellular space] ⇌ Adenosine [periplasm]. adenosine transport via diffusion (extracellular to periplasm), no gene assigned.
- myo-Inositol hexakisphosphate [extracellular space] → myo-Inositol hexakisphosphate [periplasm]. myo-inositol phosphate transport via diffusion (extracellular to periplasm), no gene assigned.
- Protoheme [periplasm] → Protoheme [extracellular space]. protoheme transport irreversible out via diffusion (periplasm to extracellular), no gene assigned.
- coprogen [extracellular space] + H+ [periplasm] → coprogen [periplasm] + H+ [cytosol]. Coprogen transport via ton system (extracellular), encoded by (YPO2193 and YPO0683) and YPO0682.
- D-Glucose [extracellular space] → D-Glucose [periplasm]. D-glucoseMaltotriose transport via diffusion (extracellular to periplasm) irreversible, encoded by YPO3711.
- Cob(I)alamin [extracellular space] + H+ [periplasm] → Cob(I)alamin [periplasm] + H+ [cytosol]. Cob(1)alamin transport via ton system (extermal), no gene assigned.
- Maltohexaose [extracellular space] → Maltohexaose [periplasm]. maltohexaose transport via diffusion (extracellular to periplasm) irreversible, encoded by YPO3711.
- Ferrichrome [extracellular space] + H+ [periplasm] → Ferrichrome [periplasm] + H+ [cytosol]. ferrichrome transport via ton system (extracellular), encoded by (YPO2193 and YPO0683) and YPO0682.
- octadecanoate (n-C18:0) [extracellular space] → octadecanoate (n-C18:0) [periplasm]. Octadecanoate transport via facilitated irreversible diffusion (extracellular to periplasm), encoded by YPO2744.
- Deoxyadenosine [extracellular space] ⇌ Deoxyadenosine [periplasm]. deoxyadenosine transport via diffusion (extracellular to periplasm), no gene assigned.
- Hexadecanoate (n-C16:0) [extracellular space] → Hexadecanoate (n-C16:0) [periplasm]. Hexadecanoate transport via facilitated irreversible diffusion (extracellular to periplasm), encoded by YPO2744.
- octadecenoate (n-C18:1) [extracellular space] → octadecenoate (n-C18:1) [periplasm]. Octadecenoate (n-C18:1) transport via facilitated irreversible diffusion (extracellular to periplasm), encoded by YPO2744.
- Fe-enterobactin [extracellular space] + H+ [periplasm] → Fe-enterobactin [periplasm] + H+ [cytosol]. Fe-enterobactin transport via ton system (extracellular), encoded by (YPO2193 and YPO0683) and YPO0682.
- tetradecenoate (n-C14:1) [extracellular space] → tetradecenoate (n-C14:1) [periplasm]. Tetradecenoate transport via facilitated irreversible diffusion (extracellular to periplasm), encoded by YPO2744.
- Deoxycytidine [extracellular space] ⇌ Deoxycytidine [periplasm]. deoxycytidine transport via diffusion (extracellular to periplasm), no gene assigned.
- ferroxamine [extracellular space] + H+ [periplasm] → ferroxamine [periplasm] + H+ [cytosol]. ferroxamine transport via ton system (extracellular), encoded by (YPO2193 and YPO0683) and YPO0682.
- Dodecanoate (n-C12:0) [extracellular space] → Dodecanoate (n-C12:0) [periplasm]. Fatty acid (dodecanoate) transport via facilitated irreversible diffusion (extracellular to periplasm), encoded by YPO2744.
- ferric 2;3-dihydroxybenzoylserine [extracellular space] + H+ [periplasm] → ferric 2;3-dihydroxybenzoylserine [periplasm] + H+ [cytosol]. ferric 2;3-dihydroxybenzoylserine transport via ton system (extracellular), encoded by (YPO2193 and YPO0683) and YPO0682.
- Maltotetraose [extracellular space] → Maltotetraose [periplasm]. maltotetraoseMaltotriose transport via diffusion (extracellular to periplasm) irreversible, encoded by YPO3711.
- Adenosylcobalamin [extracellular space] + H+ [periplasm] → Adenosylcobalamin [periplasm] + H+ [cytosol]. Adenosylcobalimin transport via ton system (extermal), encoded by (YPO2193 and YPO0683) and YPO0682.
- Maltopentaose [extracellular space] → Maltopentaose [periplasm]. maltopentaoseMaltotriose transport via diffusion (extracellular to periplasm) irreversible, encoded by YPO3711.
- H2O [extracellular space] ⇌ H2O [periplasm]. H2O transport via diffusion (extracellular to periplasm), encoded by YPO1222 or YPO1435.
- Fe(III)dicitrate [extracellular space] + H+ [periplasm] → Fe(III)dicitrate [periplasm] + H+ [cytosol]. ferric-dicitrate transport via ton system (extracellular), encoded by YPO3910 and ((YPO2193 and YPO0683) and YPO0682).
- 1;4-alpha-D-glucan [extracellular space] → 1;4-alpha-D-glucan [periplasm]. 1;4-alpha-D-glucan transport via diffusion (extracellular to periplasm) irreversible (EC 2.4.1.161), encoded by YPO3711.
- tetradecanoate (n-C14:0) [extracellular space] → tetradecanoate (n-C14:0) [periplasm]. Tetradecanoate transport via facilitated irreversible diffusion (extracellular to periplasm), encoded by YPO2744.
- Deoxyuridine [extracellular space] ⇌ Deoxyuridine [periplasm]. deoxyuridine transport via diffusion (extracellular to periplasm), no gene assigned.
- Maltotriose [extracellular space] → Maltotriose [periplasm]. Maltotriose transport via diffusion (extracellular to periplasm) irreversible, encoded by YPO3711.
- Cobinamide [extracellular space] + H+ [periplasm] → Cobinamide [periplasm] + H+ [cytosol]. Cobinamide transport via ton system (extermal), no gene assigned.
- Maltose [extracellular space] → Maltose [periplasm]. maltoseMaltotriose transport via diffusion (extracellular to periplasm) irreversible, encoded by YPO3711.
- Hexadecenoate (n-C16:1) [extracellular space] → Hexadecenoate (n-C16:1) [periplasm]. Hexadecenoate transport via facilitated irreversible diffusion (extracellular to periplasm), encoded by YPO2744.